A KEGG organism pathway
Organism: Bacillus thuringiensis serovar chinensis CT-43 (Prokaryotes > Bacteria > Bacilli > Bacillus)
Projected from a reference pathway through KEGG orthologs, so not all of it need apply to this organism.

Reaction sequence 1
Step 1: Chorismate <=> Isochorismate (R01717, EC 5.4.4.2). Catalysed by isochorismate synthase: bacC (CT43_CH2266); menaquinone-specific isochorismate synthase: menF (CT43_CH4881).
Step 2: Isochorismate => 2-Succinyl-5-enolpyruvyl-6-hydroxy-3-cyclohexene-1-carboxylate. Isochorismate + 2-Oxoglutarate <=> 2-Succinyl-5-enolpyruvyl-6-hydroxy-3-cyclohexene-1-carboxylate + CO2 (R08165, EC 2.2.1.9). Catalysed by 2-succinyl-5-enolpyruvyl-6-hydroxy-3-cyclohexene-1-carboxylate synthase: menD (CT43_CH4880).
Step 3: 2-Succinyl-5-enolpyruvyl-6-hydroxy-3-cyclohexene-1-carboxylate => (1R,6R)-6-Hydroxy-2-succinylcyclohexa-2,4-diene-1-carboxylate. 2-Succinyl-5-enolpyruvyl-6-hydroxy-3-cyclohexene-1-carboxylate <=> (1R,6R)-6-Hydroxy-2-succinylcyclohexa-2,4-diene-1-carboxylate + Pyruvate (R08166, EC 4.2.99.20). Catalysed by 2-succinyl-6-hydroxy-2,4-cyclohexadiene-1-carboxylate synthase: CT43_CH4879.
Step 4: (1R,6R)-6-Hydroxy-2-succinylcyclohexa-2,4-diene-1-carboxylate => 2-Succinylbenzoate. 2-Succinylbenzoate + H2O <=> (1R,6R)-6-Hydroxy-2-succinylcyclohexa-2,4-diene-1-carboxylate (R04031, EC 4.2.1.113). Catalysed by o-succinylbenzoate synthase: CT43_CH4876.
Step 5: 2-Succinylbenzoate => 2-Succinylbenzoyl-CoA. ATP + 2-Succinylbenzoate + CoA <=> AMP + Diphosphate + 2-Succinylbenzoyl-CoA (R04030, EC 6.2.1.26). Catalysed by o-succinylbenzoate---CoA ligase: menE (CT43_CH4877).
Step 6: 2-Succinylbenzoyl-CoA <=> 1,4-Dihydroxy-2-naphthoyl-CoA. 2-Succinylbenzoyl-CoA <=> 1,4-Dihydroxy-2-naphthoyl-CoA + H2O (R07263, EC 4.1.3.36). Catalysed by naphthoate synthase: menB (CT43_CH4878).
Step 7: 1,4-Dihydroxy-2-naphthoyl-CoA => 1,4-Dihydroxy-2-naphthoate. 1,4-Dihydroxy-2-naphthoyl-CoA + H2O <=> 1,4-Dihydroxy-2-naphthoate + CoA (R07262, EC 3.1.2.28). Catalysed by 1,4-dihydroxy-2-naphthoyl-CoA hydrolase: CT43_CH4918.
Step 8: 1,4-Dihydroxy-2-naphthoate + all-trans-Polyprenyl diphosphate => Demethylmenaquinol. all-trans-Polyprenyl diphosphate + 1,4-Dihydroxy-2-naphthoate <=> Demethylmenaquinol + Diphosphate + CO2 (R10757, EC 2.5.1.74). Catalysed by 1,4-dihydroxy-2-naphthoate polyprenyltransferase: CT43_CH3111, CT43_CH4882.
Step 9: Demethylmenaquinol => Menaquinol. Demethylmenaquinol + S-Adenosyl-L-methionine <=> Menaquinol + S-Adenosyl-L-homocysteine (R09736, EC 2.1.1.163). Catalysed by demethylmenaquinone methyltransferase / 2-methoxy-6-polyprenyl-1,4-benzoquinol methylase: ubiE (CT43_CH1440).

Further reactions
  2-Methoxy-6-all-trans-polyprenyl-1,4-benzoquinol => 5-Methoxy-2-methyl-3-(all-trans-polyprenyl)benzene-1,4-diol. S-Adenosyl-L-methionine + 2-Methoxy-6-all-trans-polyprenyl-1,4-benzoquinol <=> S-Adenosyl-L-homocysteine + 5-Methoxy-2-methyl-3-(all-trans-polyprenyl)benzene-1,4-diol (R09737, EC 2.1.1.201). Catalysed by demethylmenaquinone methyltransferase / 2-methoxy-6-polyprenyl-1,4-benzoquinol methylase: ubiE.
  Phylloquinone => Phylloquinol. Phylloquinone + NADH + H+ <=> Phylloquinol + NAD+ (R03816, EC 1.6.5.2). Catalysed by NAD(P)H dehydrogenase (quinone): CT43_CH3222, CT43_CH5017.
  Menaquinone => Menaquinol. Menaquinone + H+ + NADH <=> Menaquinol + NAD+ (R02964, EC 1.6.5.2). Catalysed by NAD(P)H dehydrogenase (quinone): CT43_CH3222, CT43_CH5017.
  3-(4-Hydroxyphenyl)pyruvate => Homogentisate. 3-(4-Hydroxyphenyl)pyruvate + Oxygen <=> Homogentisate + CO2 (R02521, EC 1.13.11.27). Catalysed by 4-hydroxyphenylpyruvate dioxygenase: hppD (CT43_CH0213).
  2-Polyprenyl-6-methoxy-1,4-benzoquinone + S-Adenosyl-L-methionine <=> 2-Polyprenyl-3-methyl-6-methoxy-1,4-benzoquinone + S-Adenosyl-L-homocysteine (R08774). Catalysed by demethylmenaquinone methyltransferase / 2-methoxy-6-polyprenyl-1,4-benzoquinol methylase: ubiE.

Name of this pathway: Ubiquinone and other terpenoid-quinone biosynthesis - Bacillus thuringiensis serovar chinensis CT-43
KEGG pathway btc00130
Class: Metabolism > Metabolism of cofactors and vitamins

Modules complete in this genome
  Menaquinone biosynthesis, chorismate (+ polyprenyl-PP) => menaquinol (M00116)
